AGORA 1.03 Faecalibacterium prausnitzii M21/2: Urea cycle
Organism: Faecalibacterium prausnitzii M21/2
6 reactions and 6 genes.

reaction | equation | compartment | EC | gene rule | PMID
N-acetylglutamate synthase | Acetyl-CoA + L-glutamate(1-) -> N-acetyl-L-glutamate(2-) + CoA + H+ | cytosol | 2.3.1.1 | 411485.10.peg.1910 | -
N-acetyl-g-glutamyl-phosphate reductase | 2-acetamido-5-oxopentanoate + NADP+ + phosphate <-> N-acetyl-L-gamma-glutamyl phosphate(3-) + H+ + NADPH | cytosol | 1.2.1.38 | 411485.10.peg.1909 | -
L-Glutamate 5-Semialdehyde Dehydratase (Spontaneous) | L-Glutamate 5-semialdehyde -> 1-Pyrroline-5-carboxylate + H2O + H+ | cytosol | - | unknown gene | -
ornithine carbamoyltransferase | Carbamoyl phosphate + Ornithine <-> L-citrulline + H+ + phosphate | cytosol | 2.1.3.3 | g.1374.peg.1518 or g.1374.peg.421 | -
Ornithine Decarboxylase | H+ + Ornithine -> CO2 + Putrescine | cytosol | 4.1.1.17 | g.1374.peg.237 | -
Spermidine Synthase | S-Adenosylmethioninamine + Putrescine -> 5-Methylthioadenosine + H+ + Spermidine | cytosol | 2.5.1.16 | g.1374.peg.416 | -

Genes: 411485.10.peg.1910, 411485.10.peg.1909, g.1374.peg.1518, g.1374.peg.421, g.1374.peg.237, g.1374.peg.416